2775506928_genes (wtscott31/megasphaera-mjr8396c-gem): allantoin degradation to ureidoglycolate I (urea producing)
Organism: Megasphaera sp. MJR8396C
3 reactions and 1 gene.

reaction | equation | compartment | EC | gene rule | PMID
rxn01748_c0: Allantoin amidohydrolase | H2O + Allantoin → Allantoate | cytosol | 3.5.2.5 | 2776382105 | -
rxn15333_c0: Allantoin amidohydrolase | H2O + (R)-Allantoin → Allantoate | cytosol | 3.5.2.5 | 2776382105 | -
rxn15334_c0: (S)(+)-Allantoin amidohydrolase | H2O + (S)-(+)-allantoin → Allantoate | cytosol | 3.5.2.5 | 2776382105 | -